A KEGG organism pathway
Organism: Chitinophaga sp. 180180018-2 (Prokaryotes > Bacteria > Bacteroidota > Chitinophaga)
Genes are placed on KEGG's reference pathway by orthology. The organism may not use every step.
Only part of this genome's gene assignments is listed here.

Genes:
- UNH65_23645: phospholipase C [K01114; EC 3.1.4.3]
- gsiA (UNH65_26185): peptide/nickel transport system ATP-binding protein [K02031]
- secE (UNH65_25075): preprotein translocase subunit SecE [K03073]
- secG (UNH65_06665): preprotein translocase subunit SecG [K03075]
- secY (UNH65_25525): preprotein translocase subunit SecY [K03076]
- ffh (UNH65_27100): signal recognition particle subunit SRP54 [K03106; EC 3.6.5.4]
- ftsY (UNH65_08930): fused signal recognition particle receptor [K03110]
- yajC (UNH65_21945): preprotein translocase subunit YajC [K03210]
- yidC (UNH65_02550): YidC/Oxa1 family membrane protein insertase [K03217]
- ribD (UNH65_23850): diaminohydroxyphosphoribosylaminopyrimidine deaminase / 5-amino-6-(5-phosphoribosylamino)uracil reductase [K11752; EC 3.5.4.26, 1.1.1.193]
- secDF (UNH65_21960): SecD/SecF fusion protein [K12257]
- tolC (UNH65_04425): TolC family protein [K18139]

This pathway is Quorum sensing - Chitinophaga sp. 180180018-2.
KEGG pathway chii02024
Class: Cellular Processes > Cellular community - prokaryotes
